Cardiolipin Biosynthesis CL(13:0/13:0/14:0/23:0) (SMP0225057, PW226751)

Organism: Homo sapiens
Category: Metabolite Pathway / Metabolic

Reactions among these elements:
1. Dihydroxyacetone phosphate + NADH => Glycerol 3-phosphate + NAD; catalysed by Glycerol-3-phosphate dehydrogenase [NAD(+)], cytoplasmic (GPD1)

Proteins:
Glycerol-3-phosphate dehydrogenase [NAD(+)], cytoplasmic (GPD1, P21695); 1-Acyl-sn-glycerol-3-phosphate acyltransferase epsilon (AGPAT5, Q9NUQ2); Phosphatidate cytidylyltransferase 2 (CDS2, O95674); CDP-diacylglycerol--glycerol-3-phosphate 3-phosphatidyltransferase, mitochondrial (PGS1, Q32NB8); Phosphatidylglycerophosphatase and protein-tyrosine phosphatase 1 (PTPMT1, Q8WUK0); Cardiolipin synthase (CRLS1, Q9UJA2); Glycerol-3-phosphate acyltransferase

Genes in the diagram:
GPAM

Metabolites:
Coenzyme A; Cytidine monophosphate; Cytidine triphosphate; Dihydroxyacetone phosphate; Glycerol 3-phosphate; Hydrogen Ion; NAD; NADH; PG(16:0/16:0); Phosphate; Pyrophosphate; Tridecanoyl-CoA; Water

Summary:
Cardiolipin (CL) is an important component of the inner mitochondrial membrane where it constitutes about 20% of the total lipid composition. It is essential for the optimal function of numerous enzymes that are involved in mitochondrial energy metabolism (Wikipedia). Cardiolipin biosynthesis occurs mainly in the mitochondria, but there also exists an alternative synthesis route for CDP-diacylglycerol that takes place in the endoplasmic reticulum. This second route may supplement this pathway. All membrane-localized enzymes are coloured dark green in the image. First, dihydroxyacetone phosphate (or glycerone phosphate) from glycolysis is used by the cytosolic enzyme glycerol-3-phosphate dehydrogenase [NAD(+)] to synthesize sn-glycerol 3-phosphate. Second, the mitochondrial outer membrane enzyme glycerol-3-phosphate acyltransferase esterifies an acyl-group to the sn-1 position of sn-glycerol 3-phosphate to form 1-acyl-sn-glycerol 3-phosphate (lysophosphatidic acid or LPA). Third, the enzyme 1-acyl-sn-glycerol-3-phosphate acyltransferase converts LPA into phosphatidic acid (PA or 1,2-diacyl-sn-glycerol 3-phosphate) by esterifying an acyl-group to the sn-2 position of the glycerol backbone. PA is then transferred to the inner mitochondrial membrane to continue cardiolipin synthesis. Fourth, magnesium-dependent phosphatidate cytidylyltransferase catalyzes the conversion of PA into CDP-diacylglycerol. Fifth, CDP-diacylglycerol--glycerol-3-phosphate 3-phosphatidyltransferase synthesizes phosphatidylglycerophosphate (PGP). Sixth, phosphatidylglycerophosphatase and protein-tyrosine phosphatase dephosphorylates PGP to form phosphatidylglycerol (PG). Last, cardiolipin synthase catalyzes the synthesis of cardiolipin by transferring a phosphatidyl group from a second CDP-diacylglycerol to PG. It requires a divalent metal cation cofactor.

References:
PMID 16678169, PMID 21173190, PMID 22409430, PMID 18238778, PMID 16460752, PMID 24549054, PMID 7772607, PMID 14702039, PMID 17974005